A KEGG organism pathway
Organism: Methanonatronarchaeum sp. AMET-Sl (Prokaryotes > Archaea > Methanobacteriota > Methanonatronarchaeum) (part 2 of 3)
Derived from the reference map by orthology, which does not show that the pathway is active here.

Reaction sequence 27
7) 3-Phospho-D-glyceroyl phosphate <=> 3-Phospho-D-glycerate. Reaction R01512 (pgk), as in step 3 of reaction sequence 3.
8) 3-Phospho-D-glycerate <=> 2-Phospho-D-glycerate. Reaction R01518 (QEN48_05610), as in step 4 of reaction sequence 3.
9) 2-Phospho-D-glycerate <=> Phosphoenolpyruvate. Reaction R00658 (QEN48_07380), as in step 5 of reaction sequence 3.
10) Phosphoenolpyruvate <=> Pyruvate. Reaction R00200 (pyk), as in step 6 of reaction sequence 3.

Reaction sequence 28 (genes listed for only part of it)
1) 5-Phospho-alpha-D-ribose 1-diphosphate + L-Glutamine <=> 5-Phosphoribosylamine. 5-Phosphoribosylamine + Diphosphate + L-Glutamate <=> L-Glutamine + 5-Phospho-alpha-D-ribose 1-diphosphate + H2O (R01072, EC 2.4.2.14). Catalysed by amidophosphoribosyltransferase: purF (QEN48_06710).
2) 5-Phosphoribosylamine <=> 5'-Phosphoribosylglycinamide. ATP + 5-Phosphoribosylamine + Glycine <=> ADP + Orthophosphate + 5'-Phosphoribosylglycinamide (R04144, EC 6.3.4.13). Catalysed by phosphoribosylamine---glycine ligase: QEN48_01985.
3) 5'-Phosphoribosylglycinamide <=> 5'-Phosphoribosyl-N-formylglycinamide. Reaction R04325 or R06974. No gene is listed for this step.
4) 5'-Phosphoribosyl-N-formylglycinamide <=> 2-(Formamido)-N1-(5'-phosphoribosyl)acetamidine. ATP + 5'-Phosphoribosyl-N-formylglycinamide + L-Glutamine + H2O <=> ADP + Orthophosphate + 2-(Formamido)-N1-(5'-phosphoribosyl)acetamidine + L-Glutamate (R04463, EC 6.3.5.3). Catalysed by phosphoribosylformylglycinamidine synthase subunit PurS: purS (QEN48_01920); phosphoribosylformylglycinamidine synthase subunit PurQ / glutaminase: purQ (QEN48_01915); phosphoribosylformylglycinamidine synthase subunit PurL: purL (QEN48_00215).
5) 2-(Formamido)-N1-(5'-phosphoribosyl)acetamidine <=> Aminoimidazole ribotide. ATP + 2-(Formamido)-N1-(5'-phosphoribosyl)acetamidine <=> ADP + Orthophosphate + Aminoimidazole ribotide (R04208, EC 6.3.3.1). Catalysed by phosphoribosylformylglycinamidine cyclo-ligase: purM (QEN48_03795).
6) Aminoimidazole ribotide <=> 5-Carboxyamino-1-(5-phospho-D-ribosyl)imidazole. Reaction R07404. No gene is listed for this step.
7) 5-Carboxyamino-1-(5-phospho-D-ribosyl)imidazole <=> 1-(5-Phospho-D-ribosyl)-5-amino-4-imidazolecarboxylate (R07405, EC 5.4.99.18). Catalysed by 5-(carboxyamino)imidazole ribonucleotide mutase: purE (QEN48_06215).
8) 1-(5-Phospho-D-ribosyl)-5-amino-4-imidazolecarboxylate <=> 1-(5'-Phosphoribosyl)-5-amino-4-(N-succinocarboxamide)-imidazole. ATP + 1-(5-Phospho-D-ribosyl)-5-amino-4-imidazolecarboxylate + L-Aspartate <=> ADP + Orthophosphate + 1-(5'-Phosphoribosyl)-5-amino-4-(N-succinocarboxamide)-imidazole (R04591, EC 6.3.2.6). Catalysed by phosphoribosylaminoimidazole-succinocarboxamide synthase: purC (QEN48_04450).
9) 1-(5'-Phosphoribosyl)-5-amino-4-(N-succinocarboxamide)-imidazole <=> 1-(5'-Phosphoribosyl)-5-amino-4-imidazolecarboxamide. 1-(5'-Phosphoribosyl)-5-amino-4-(N-succinocarboxamide)-imidazole <=> Fumarate + 1-(5'-Phosphoribosyl)-5-amino-4-imidazolecarboxamide (R04559, EC 4.3.2.2). Catalysed by adenylosuccinate lyase: purB.
10) 1-(5'-Phosphoribosyl)-5-amino-4-imidazolecarboxamide <=> 1-(5'-Phosphoribosyl)-5-formamido-4-imidazolecarboxamide. Formate + ATP + 1-(5'-Phosphoribosyl)-5-amino-4-imidazolecarboxamide <=> ADP + Orthophosphate + 1-(5'-Phosphoribosyl)-5-formamido-4-imidazolecarboxamide (R06975, EC 6.3.4.23). Catalysed by 5-formaminoimidazole-4-carboxamide-1-(beta)-D-ribofuranosyl 5'-monophosphate synthetase: QEN48_04455, QEN48_04460.
11) 1-(5'-Phosphoribosyl)-5-formamido-4-imidazolecarboxamide <=> IMP. Reaction R01127. No gene is listed for this step.

Reaction sequence 29 (genes listed for only part of it)
1) L-Glutamate <=> L-Glutamyl-tRNA(Glu). tRNA(Glu) + L-Glutamate + ATP <=> L-Glutamyl-tRNA(Glu) + Diphosphate + AMP (R05578, EC 6.1.1.17). Catalysed by glutamyl-tRNA synthetase: QEN48_07345.
2) L-Glutamyl-tRNA(Glu) <=> (S)-4-Amino-5-oxopentanoate. L-Glutamyl-tRNA(Glu) + NADPH + H+ <=> (S)-4-Amino-5-oxopentanoate + tRNA(Glu) + NADP+ (R04109, EC 1.2.1.70). Catalysed by glutamyl-tRNA reductase: hemA (QEN48_04880).
3) (S)-4-Amino-5-oxopentanoate <=> 5-Aminolevulinate. 5-Aminolevulinate <=> (S)-4-Amino-5-oxopentanoate (R02272, EC 5.4.3.8). Catalysed by glutamate-1-semialdehyde 2,1-aminomutase: hemL (QEN48_00995).
4) 5-Aminolevulinate <=> Porphobilinogen. 2 5-Aminolevulinate <=> Porphobilinogen + 2 H2O (R00036, EC 4.2.1.24). Catalysed by porphobilinogen synthase: hemB (QEN48_04145).
5) Porphobilinogen <=> Hydroxymethylbilane. 4 Porphobilinogen + H2O <=> Hydroxymethylbilane + 4 Ammonia (R00084, EC 2.5.1.61). Catalysed by hydroxymethylbilane synthase: hemC (QEN48_01000).
6) Hydroxymethylbilane <=> Uroporphyrinogen III. Hydroxymethylbilane <=> Uroporphyrinogen III + H2O (R03165, EC 4.2.1.75). Catalysed by uroporphyrinogen-III synthase: QEN48_04885.
7) Uroporphyrinogen III <=> Coproporphyrinogen III. Uroporphyrinogen III <=> Coproporphyrinogen III + 4 CO2 (R03197, EC 4.1.1.37). Catalysed by uroporphyrinogen decarboxylase: QEN48_05950.
8) Coproporphyrinogen III <=> Protoporphyrinogen IX. Reaction R03220 or R06895. No gene is listed for this step.
9) Protoporphyrinogen IX <=> Protoporphyrin. Protoporphyrinogen IX + 3 Quinone <=> Protoporphyrin + 3 Hydroquinone (R09489, EC 1.3.5.3). Catalysed by menaquinone-dependent protoporphyrinogen oxidase: QEN48_05750.
10) Protoporphyrin <=> Heme. Reaction R00310. No gene is listed for this step.

Reaction sequence 30 (genes listed for only part of it)
1) L-Aspartate <=> 4-Phospho-L-aspartate. Reaction R00480 (QEN48_01080), as in step 1 of reaction sequence 2.
2) 4-Phospho-L-aspartate <=> L-Aspartate 4-semialdehyde. Reaction R02291 (asd), as in step 2 of reaction sequence 2.
3) L-Aspartate 4-semialdehyde <=> L-Homoserine. Reaction R01773 (QEN48_00910), as in step 3 of reaction sequence 7. Alternatively: Reaction R01775 (QEN48_00910), as in step 3 of reaction sequence 7.
4) L-Homoserine <=> O-Succinyl-L-homoserine. Succinyl-CoA + L-Homoserine <=> CoA + O-Succinyl-L-homoserine (R01777, EC 2.3.1.46). Catalysed by homoserine O-acetyltransferase/O-succinyltransferase: QEN48_06225.
5) O-Succinyl-L-homoserine <=> L-Cystathionine. Reaction R03260. No gene is listed for this step.
6) From the product of step 3: L-Homoserine <=> O-Phospho-L-homoserine. Reaction R01771 (QEN48_00915, thrH), as in step 4 of reaction sequence 7.
7) O-Phospho-L-homoserine <=> L-Cystathionine. Reaction R13363. No gene is listed for this step.
8) L-Cystathionine <=> L-Homocysteine. Reaction R01286. No gene is listed for this step.
9) L-Homocysteine <=> L-Methionine. 5-Methyltetrahydropteroyltri-L-glutamate + L-Homocysteine <=> Tetrahydropteroyltri-L-glutamate + L-Methionine (R04405, EC 2.1.1.14). Catalysed by 5-methyltetrahydropteroyltriglutamate--homocysteine methyltransferase: QEN48_07040, QEN48_07045.

Reaction sequence 31 (genes listed for only part of it)
1) Cob(II)yrinate a,c diamide <=> Adenosyl cobyrinate a,c diamide. 2 ATP + 2 Cob(II)yrinate a,c diamide + [Reduced NADPH---hemoprotein reductase] <=> 2 Triphosphate + 2 Adenosyl cobyrinate a,c diamide + [Oxidized NADPH---hemoprotein reductase] (R12184, EC 2.5.1.17). Catalysed by cob(I)alamin adenosyltransferase: QEN48_01980.
2) Adenosyl cobyrinate a,c diamide <=> Adenosyl cobyrinate hexaamide. Adenosyl cobyrinate a,c diamide + 4 L-Glutamine + 4 ATP + 4 H2O <=> Adenosyl cobyrinate hexaamide + 4 L-Glutamate + 4 Orthophosphate + 4 ADP (R05225, EC 6.3.5.10). Catalysed by adenosylcobyric acid synthase: QEN48_02265.
3) Adenosyl cobyrinate hexaamide <=> Adenosyl cobinamide. ATP + Adenosyl cobyrinate hexaamide + (R)-1-Aminopropan-2-ol <=> ADP + Orthophosphate + Adenosyl cobinamide (R07302, EC 6.3.1.10). Catalysed by adenosylcobinamide-phosphate synthase: QEN48_04020.
4) Adenosyl cobinamide <=> Adenosyl cobinamide phosphate. Reaction R05221 or R06558. No gene is listed for this step.
- Alternative to steps 3-4: Adenosyl cobyrinate hexaamide <=> Adenosyl cobinamide phosphate. Adenosyl cobyrinate hexaamide + D-1-Aminopropan-2-ol O-phosphate + ATP <=> Adenosyl cobinamide phosphate + ADP + Orthophosphate (R06529, EC 6.3.1.10). Catalysed by adenosylcobinamide-phosphate synthase: QEN48_04020.
5) Adenosyl cobinamide phosphate <=> Adenosine-GDP-cobinamide. Adenosyl cobinamide phosphate + GTP <=> Adenosine-GDP-cobinamide + Diphosphate (R05222, EC 2.7.7.62). Catalysed by adenosylcobinamide-phosphate guanylyltransferase: QEN48_01995.
6) New starting compound: Dimethylbenzimidazole <=> N1-(5-Phospho-alpha-D-ribosyl)-5,6-dimethylbenzimidazole. Nicotinate D-ribonucleotide + Dimethylbenzimidazole <=> Nicotinate + N1-(5-Phospho-alpha-D-ribosyl)-5,6-dimethylbenzimidazole + H+ (R04148, EC 2.4.2.21). Catalysed by nicotinate-nucleotide--dimethylbenzimidazole phosphoribosyltransferase: cobT (QEN48_03810).
7) N1-(5-Phospho-alpha-D-ribosyl)-5,6-dimethylbenzimidazole <=> alpha-Ribazole. Reaction R04594. No gene is listed for this step.
8) Adenosine-GDP-cobinamide + alpha-Ribazole <=> Cobamide coenzyme. Cobamide coenzyme + GMP <=> Adenosine-GDP-cobinamide + alpha-Ribazole (R05223, EC 2.7.8.26). Catalysed by adenosylcobinamide-GDP ribazoletransferase: cobS (QEN48_02000).

Reaction sequence 32 (genes listed for only part of it)
1) Acetyl-CoA <=> Acetoacetyl-CoA. 2 Acetyl-CoA <=> CoA + Acetoacetyl-CoA (R00238, EC 2.3.1.9). Catalysed by acetyl-CoA C-acetyltransferase: QEN48_02945, QEN48_04775.
2) Acetoacetyl-CoA + Acetyl-CoA <=> (S)-3-Hydroxy-3-methylglutaryl-CoA. (S)-3-Hydroxy-3-methylglutaryl-CoA + CoA <=> Acetyl-CoA + H2O + Acetoacetyl-CoA (R01978, EC 2.3.3.10). Catalysed by hydroxymethylglutaryl-CoA synthase: QEN48_04780.
3) (S)-3-Hydroxy-3-methylglutaryl-CoA => (R)-Mevalonate. Reaction R02082 or R02081. No gene is listed for this step.
4) (R)-Mevalonate <=> (R)-5-Phosphomevalonate. ATP + (R)-Mevalonate <=> ADP + (R)-5-Phosphomevalonate (R02245, EC 2.7.1.36). Catalysed by mevalonate kinase: mvk (QEN48_07365).
5) (R)-5-Phosphomevalonate <=> trans-Anhydromevalonate 5-phosphate. (R)-5-Phosphomevalonate <=> trans-Anhydromevalonate 5-phosphate + H2O (R12894, EC 4.2.1.182). Catalysed by phosphomecalonate degydratase small subunit: QEN48_05810; phosphomecalonate degydratase large subunit: QEN48_05815.
6) trans-Anhydromevalonate 5-phosphate <=> Isopentenyl phosphate. trans-Anhydromevalonate 5-phosphate <=> Isopentenyl phosphate + CO2 (R12895, EC 4.1.1.126). Catalysed by flavin prenyltransferase: QEN48_05825; anhydromevalonate phosphate decarboxylase: QEN48_05820.
7) From the product of step 3: (R)-Mevalonate <=> (R)-Mevalonate 3-phosphate. Reaction R10779. No gene is listed for this step.
8) (R)-Mevalonate 3-phosphate <=> (R)-Mevalonate 3,5-bisphosphate. Reaction R10780. No gene is listed for this step.
9) (R)-Mevalonate 3,5-bisphosphate <=> Isopentenyl phosphate. Reaction R10781. No gene is listed for this step.
10) Isopentenyl phosphate <=> Isopentenyl diphosphate. ATP + Isopentenyl phosphate <=> ADP + Isopentenyl diphosphate (R10093, EC 2.7.4.26). Catalysed by isopentenyl phosphate kinase: QEN48_07360.
11) Isopentenyl diphosphate <=> Dimethylallyl diphosphate (R01123, EC 5.3.3.2). Catalysed by isopentenyl-diphosphate Delta-isomerase: fni (QEN48_07355).

Reaction sequence 33 (genes listed for only part of it)
1) CO2 <=> Formylmethanofuran. Reaction R03015. No gene is listed for this step.
2) Formylmethanofuran <=> 5-Formyl-5,6,7,8-tetrahydromethanopterin. Formylmethanofuran + 5,6,7,8-Tetrahydromethanopterin <=> Methanofuran + 5-Formyl-5,6,7,8-tetrahydromethanopterin (R03390, EC 2.3.1.101). Catalysed by formylmethanofuran--tetrahydromethanopterin N-formyltransferase: QEN48_03805.
3) 5-Formyl-5,6,7,8-tetrahydromethanopterin <=> 5,10-Methenyltetrahydromethanopterin. 5,10-Methenyltetrahydromethanopterin + H2O <=> 5-Formyl-5,6,7,8-tetrahydromethanopterin + H+ (R03464, EC 3.5.4.27). Catalysed by methenyltetrahydromethanopterin cyclohydrolase: mch (QEN48_03790).
4) 5,10-Methenyltetrahydromethanopterin <=> 5,10-Methylenetetrahydromethanopterin. 5,10-Methylenetetrahydromethanopterin + Coenzyme F420 + H+ <=> 5,10-Methenyltetrahydromethanopterin + Reduced coenzyme F420 (R04456, EC 1.5.98.1). Catalysed by methylenetetrahydromethanopterin dehydrogenase: QEN48_06140.
5) 5,10-Methylenetetrahydromethanopterin <=> 5-Methyl-5,6,7,8-tetrahydromethanopterin. 5,10-Methylenetetrahydromethanopterin + Reduced coenzyme F420 <=> 5-Methyl-5,6,7,8-tetrahydromethanopterin + Coenzyme F420 (R04464, EC 1.5.98.2). Catalysed by 5,10-methylenetetrahydromethanopterin reductase: QEN48_01625.
6) 5-Methyl-5,6,7,8-tetrahydromethanopterin + Coenzyme M => 2-(Methylthio)ethanesulfonate. Reaction R04347. No gene is listed for this step.
7) 2-(Methylthio)ethanesulfonate + Coenzyme B <=> Methane + Coenzyme M 7-mercaptoheptanoylthreonine-phosphate heterodisulfide. Reaction R04541 (mcrA, mcrB, mcrG), as in step 2 of reaction sequence 17.
8) Coenzyme M 7-mercaptoheptanoylthreonine-phosphate heterodisulfide <=> Coenzyme B + Coenzyme M. Reaction R04540 (QEN48_02165, QEN48_02170), as in step 3 of reaction sequence 17.

Reaction sequence 34 (genes listed for only part of it)
1) 3-Methyl-2-oxobutanoic acid <=> 2-Dehydropantoate. Reaction R01226. No gene is listed for this step.
2) 2-Dehydropantoate <=> (R)-Pantoate. Reaction R02472. No gene is listed for this step.
3) (R)-Pantoate <=> (R)-4-Phosphopantoate. ATP + (R)-Pantoate <=> ADP + (R)-4-Phosphopantoate (R09378, EC 2.7.1.169). Catalysed by pantoate kinase: QEN48_06970.
4) (R)-4-Phosphopantoate <=> D-4'-Phosphopantothenate. ATP + (R)-4-Phosphopantoate + beta-Alanine <=> AMP + Diphosphate + D-4'-Phosphopantothenate (R09379, EC 6.3.2.36). Catalysed by 4-phosphopantoate---beta-alanine ligase: QEN48_02225.
5) D-4'-Phosphopantothenate <=> (R)-4'-Phosphopantothenoyl-L-cysteine. CTP + D-4'-Phosphopantothenate + L-Cysteine <=> CMP + Diphosphate + (R)-4'-Phosphopantothenoyl-L-cysteine (R04231, EC 6.3.2.5). Catalysed by phosphopantothenoylcysteine decarboxylase / phosphopantothenate---cysteine ligase: coaBC (QEN48_05350).
6) (R)-4'-Phosphopantothenoyl-L-cysteine <=> Pantetheine 4'-phosphate. (R)-4'-Phosphopantothenoyl-L-cysteine <=> Pantetheine 4'-phosphate + CO2 (R03269, EC 4.1.1.36). Catalysed by phosphopantothenoylcysteine decarboxylase / phosphopantothenate---cysteine ligase: coaBC.
7) Pantetheine 4'-phosphate <=> Dephospho-CoA. ATP + Pantetheine 4'-phosphate <=> Diphosphate + Dephospho-CoA (R03035, EC 2.7.7.3). Catalysed by pantetheine-phosphate adenylyltransferase: QEN48_00205.
8) Dephospho-CoA <=> CoA. GTP + Dephospho-CoA <=> GDP + CoA (R12608, EC 2.7.1.237). Catalysed by GTP-dependent dephospho-CoA kinase: QEN48_05670.

Reaction sequence 35 (genes listed for only part of it)
1) Uroporphyrinogen III <=> Precorrin 2. Reaction R03194 (cobA), as in step 1 of reaction sequence 25.
2) Precorrin 2 <=> Precorrin 3A. S-Adenosyl-L-methionine + Precorrin 2 <=> S-Adenosyl-L-homocysteine + Precorrin 3A + H+ (R03948, EC 2.1.1.130). Catalysed by precorrin-2/cobalt-factor-2 C20-methyltransferase: QEN48_02635.
3) Precorrin 3A <=> Precorrin 3B. Reaction R05217. No gene is listed for this step.
4) Precorrin 3B <=> Precorrin 4. S-Adenosyl-L-methionine + Precorrin 3B <=> S-Adenosyl-L-homocysteine + Precorrin 4 (R05180, EC 2.1.1.131). Catalysed by precorrin-3B C17-methyltransferase / cobalt-factor III methyltransferase: cobJ.
5) Precorrin 4 <=> Precorrin 5. S-Adenosyl-L-methionine + Precorrin 4 <=> S-Adenosyl-L-homocysteine + Precorrin 5 (R05181, EC 2.1.1.133). Catalysed by precorrin-4/cobalt-precorrin-4 C11-methyltransferase: cobM.
6) Precorrin 5 <=> Precorrin 6X. Reaction R05219. No gene is listed for this step.
7) Precorrin 6X <=> Precorrin 6Y. Reaction R05150. No gene is listed for this step.
8) Precorrin 6Y <=> Precorrin 8X. Reaction R05149. No gene is listed for this step.
9) Precorrin 8X <=> Hydrogenobyrinate (R05177, EC 5.4.99.61). Catalysed by precorrin-8X/cobalt-precorrin-8 methylmutase: QEN48_02615.
10) Hydrogenobyrinate <=> Hydrogenobyrinate a,c diamide. Hydrogenobyrinate + 2 L-Glutamine + 2 ATP + 2 H2O <=> Hydrogenobyrinate a,c diamide + 2 Orthophosphate + 2 L-Glutamate + 2 ADP (R05224, EC 6.3.5.9). Catalysed by cobyrinic acid a,c-diamide synthase: cobB.
11) Hydrogenobyrinate a,c diamide <=> Cob(II)yrinate a,c diamide. Reaction R05227. No gene is listed for this step.

Reaction sequence 36 (genes listed for only part of it)
1) Phosphoenolpyruvate + D-Erythrose 4-phosphate <=> 2-Dehydro-3-deoxy-D-arabino-heptonate 7-phosphate. Reaction R01826. No gene is listed for this step.
2) 2-Dehydro-3-deoxy-D-arabino-heptonate 7-phosphate <=> 3-Dehydroquinate. Reaction R03083. No gene is listed for this step.
3) 3-Dehydroquinate <=> 3-Dehydroshikimate. 3-Dehydroquinate <=> 3-Dehydroshikimate + H2O (R03084, EC 4.2.1.10). Catalysed by 3-dehydroquinate dehydratase I: aroD (QEN48_03015).
4) 3-Dehydroshikimate <=> Shikimate. Shikimate + NADP+ <=> 3-Dehydroshikimate + NADPH + H+ (R02413, EC 1.1.1.25). Catalysed by shikimate dehydrogenase: aroE (QEN48_03010).
5) Shikimate <=> Shikimate 3-phosphate. ATP + Shikimate <=> ADP + Shikimate 3-phosphate (R02412, EC 2.7.1.71). Catalysed by shikimate kinase: QEN48_02995.
6) Shikimate 3-phosphate <=> 5-O-(1-Carboxyvinyl)-3-phosphoshikimate. Phosphoenolpyruvate + Shikimate 3-phosphate <=> Orthophosphate + 5-O-(1-Carboxyvinyl)-3-phosphoshikimate (R03460, EC 2.5.1.19). Catalysed by 3-phosphoshikimate 1-carboxyvinyltransferase: aroA (QEN48_06155).
7) 5-O-(1-Carboxyvinyl)-3-phosphoshikimate <=> Chorismate. 5-O-(1-Carboxyvinyl)-3-phosphoshikimate <=> Chorismate + Orthophosphate (R01714, EC 4.2.3.5). Catalysed by chorismate synthase: aroC (QEN48_00220).

Reaction sequence 37 (genes listed for only part of it)
1) GTP <=> 2,5-Diamino-6-(5-phospho-D-ribosylamino)pyrimidin-4(3H)-one. Reaction R00425. No gene is listed for this step.
2) 2,5-Diamino-6-(5-phospho-D-ribosylamino)pyrimidin-4(3H)-one => 2,5-Diamino-6-(5-phospho-D-ribitylamino)pyrimidin-4(3H)-one. 2,5-Diamino-6-(5-phospho-D-ribosylamino)pyrimidin-4(3H)-one + NADH + H+ <=> 2,5-Diamino-6-(5-phospho-D-ribitylamino)pyrimidin-4(3H)-one + NAD+ (R09375, EC 1.1.1.302). Catalysed by 2,5-diamino-6-(ribosylamino)-4(3H)-pyrimidinone 5'-phosphate reductase: QEN48_05525. Alternatively: 2,5-Diamino-6-(5-phospho-D-ribosylamino)pyrimidin-4(3H)-one + NADPH + H+ <=> 2,5-Diamino-6-(5-phospho-D-ribitylamino)pyrimidin-4(3H)-one + NADP+ (R09376, EC 1.1.1.302). Catalysed by 2,5-diamino-6-(ribosylamino)-4(3H)-pyrimidinone 5'-phosphate reductase: QEN48_05525.
3) 2,5-Diamino-6-(5-phospho-D-ribitylamino)pyrimidin-4(3H)-one <=> 5-Amino-6-(5'-phospho-D-ribitylamino)uracil. Reaction R09377. No gene is listed for this step.
4) 5-Amino-6-(5'-phospho-D-ribitylamino)uracil <=> 5-Amino-6-(1-D-ribitylamino)uracil. Reaction R07280. No gene is listed for this step.
5) New starting compound: D-Ribulose 5-phosphate <=> L-3,4-Dihydroxybutan-2-one 4-phosphate. D-Ribulose 5-phosphate <=> L-3,4-Dihydroxybutan-2-one 4-phosphate + Formate (R07281, EC 4.1.99.12). Catalysed by 3,4-dihydroxy 2-butanone 4-phosphate synthase: ribB (QEN48_01965).
6) 5-Amino-6-(1-D-ribitylamino)uracil + L-3,4-Dihydroxybutan-2-one 4-phosphate <=> 6,7-Dimethyl-8-(D-ribityl)lumazine. 5-Amino-6-(1-D-ribitylamino)uracil + L-3,4-Dihydroxybutan-2-one 4-phosphate <=> 6,7-Dimethyl-8-(D-ribityl)lumazine + 2 H2O + Orthophosphate (R04457, EC 2.5.1.78). Catalysed by 6,7-dimethyl-8-ribityllumazine synthase: ribH (QEN48_07570).
7) 6,7-Dimethyl-8-(D-ribityl)lumazine <=> Riboflavin. 2 6,7-Dimethyl-8-(D-ribityl)lumazine <=> Riboflavin + 5-Amino-6-(1-D-ribitylamino)uracil (R00066, EC 2.5.1.9). Catalysed by riboflavin synthase: ribC (QEN48_07565).
8) Riboflavin <=> FMN. Reaction R00549. No gene is listed for this step.
9) FMN <=> FAD. ATP + FMN <=> Diphosphate + FAD (R00161, EC 2.7.7.2). Catalysed by FAD synthetase: QEN48_07715.

Reaction sequence 38 (genes listed for only part of it)
1) ADP <=> dADP. Reaction R02017. No gene is listed for this step.
2) dADP <=> dATP. ATP + dADP <=> ADP + dATP (R01137, EC 2.7.4.6). Catalysed by nucleoside-diphosphate kinase: ndk.
3) New starting compound: GDP <=> dGDP. Reaction R02019. No gene is listed for this step.
4) dGDP <=> dGTP. ATP + dGDP <=> ADP + dGTP (R01857, EC 2.7.4.6). Catalysed by nucleoside-diphosphate kinase: ndk.
5) New starting compound: CDP <=> dCDP. Reaction R02024. No gene is listed for this step.
6) dCDP <=> dCTP. ATP + dCDP <=> ADP + dCTP (R02326, EC 2.7.4.6). Catalysed by nucleoside-diphosphate kinase: ndk.
7) New starting compound: UDP <=> dUDP. Reaction R02018. No gene is listed for this step.
8) dUDP <=> dUTP. ATP + dUDP <=> ADP + dUTP (R02331, EC 2.7.4.6). Catalysed by nucleoside-diphosphate kinase: ndk.

Reaction sequence 39 (genes listed for only part of it)
1) L-Aspartate <=> Iminoaspartate. Reaction R00481 or R07410 or R07407. No gene is listed for this step.
2) Iminoaspartate <=> Quinolinate. Quinolinate + 2 H2O + Orthophosphate <=> Iminoaspartate + Glycerone phosphate (R04292, EC 2.5.1.72). Catalysed by quinolinate synthase: nadA (QEN48_05920).
3) Quinolinate <=> Nicotinate D-ribonucleotide. Nicotinate D-ribonucleotide + Diphosphate + CO2 <=> Quinolinate + 5-Phospho-alpha-D-ribose 1-diphosphate (R03348, EC 2.4.2.19). Catalysed by nicotinate-nucleotide pyrophosphorylase (carboxylating): nadC (QEN48_05925).
4) Nicotinate D-ribonucleotide <=> Deamino-NAD+. ATP + Nicotinate D-ribonucleotide <=> Diphosphate + Deamino-NAD+ (R03005, EC 2.7.7.1). Catalysed by nicotinamide-nucleotide adenylyltransferase: QEN48_00600.
5) Deamino-NAD+ <=> NAD+. ATP + Deamino-NAD+ + Ammonia <=> AMP + Diphosphate + NAD+ (R00189, EC 6.3.1.5). Catalysed by NAD+ synthase: QEN48_07420.

Reaction sequence 40 (genes listed for only part of it)
1) Methylamine <=> 2-(Methylthio)ethanesulfonate. Reaction R09998. No gene is listed for this step.
2) New starting compound: Dimethylamine <=> 2-(Methylthio)ethanesulfonate. Dimethylamine + Coenzyme M <=> 2-(Methylthio)ethanesulfonate + Methylamine (R09999, EC 2.1.1.247, 2.1.1.249). Catalysed by dimethylamine corrinoid protein: QEN48_01930.
3) New starting compound: Trimethylamine <=> 2-(Methylthio)ethanesulfonate. Trimethylamine + Coenzyme M <=> 2-(Methylthio)ethanesulfonate + Dimethylamine (R09124, EC 2.1.1.247, 2.1.1.250). Catalysed by trimethylamine corrinoid protein: QEN48_04795, QEN48_06765, QEN48_07800.
4) 2-(Methylthio)ethanesulfonate + Coenzyme B <=> Methane + Coenzyme M 7-mercaptoheptanoylthreonine-phosphate heterodisulfide. Reaction R04541 (mcrA, mcrB, mcrG), as in step 2 of reaction sequence 17.
5) Coenzyme M 7-mercaptoheptanoylthreonine-phosphate heterodisulfide <=> Coenzyme B. Reaction R04540 (QEN48_02165, QEN48_02170), as in step 3 of reaction sequence 17.

Reaction sequence 41 (genes listed for only part of it)
1) UDP <=> dUDP. Reaction R02018. No gene is listed for this step.
2) dUDP <=> dUTP. Reaction R02331 (ndk), as in step 8 of reaction sequence 38.
3) dUTP <=> dUMP. Reaction R02100. No gene is listed for this step.
4) dUMP <=> dTMP. 5,10-Methylenetetrahydrofolate + dUMP + NADPH + H+ <=> Tetrahydrofolate + dTMP + NADP+ (R06613, EC 2.1.1.148). Catalysed by thymidylate synthase (FAD): thyX (QEN48_07020).
5) dTMP <=> dTDP. ATP + dTMP <=> ADP + dTDP (R02094, EC 2.7.4.9). Catalysed by dTMP kinase: tmk (QEN48_06740).
6) dTDP <=> dTTP. ATP + dTDP <=> ADP + dTTP (R02093, EC 2.7.4.6). Catalysed by nucleoside-diphosphate kinase: ndk.

Reaction sequence 42
1) Chorismate <=> Prephenate (R01715, EC 5.4.99.5). Catalysed by chorismate mutase: QEN48_03000.
2) Prephenate <=> Phenylpyruvate. Prephenate <=> Phenylpyruvate + H2O + CO2 (R01373, EC 4.2.1.51). Catalysed by prephenate dehydratase: pheA (QEN48_04330).
3) Phenylpyruvate <=> L-Phenylalanine. L-Phenylalanine + 2-Oxoglutarate <=> Phenylpyruvate + L-Glutamate (R00694, EC 2.6.1.1, 2.6.1.9). Catalysed by aspartate aminotransferase: QEN48_05735, QEN48_07575; histidinol-phosphate aminotransferase: hisC, QEN48_04025.

Reaction sequence 43
1) Chorismate <=> Prephenate. Reaction R01715 (QEN48_03000), as in step 1 of reaction sequence 42.
2) Prephenate <=> 3-(4-Hydroxyphenyl)pyruvate. Prephenate + NAD+ <=> 3-(4-Hydroxyphenyl)pyruvate + CO2 + NADH + H+ (R01728, EC 1.3.1.12). Catalysed by prephenate dehydrogenase: QEN48_03005.
3) 3-(4-Hydroxyphenyl)pyruvate <=> L-Tyrosine. L-Tyrosine + 2-Oxoglutarate <=> 3-(4-Hydroxyphenyl)pyruvate + L-Glutamate (R00734, EC 2.6.1.1, 2.6.1.9). Catalysed by aspartate aminotransferase: QEN48_05735, QEN48_07575; histidinol-phosphate aminotransferase: hisC, QEN48_04025.

Reaction sequence 44 (genes listed for only part of it)
1) IMP <=> Xanthosine 5'-phosphate. Reaction R01130. No gene is listed for this step.
2) Xanthosine 5'-phosphate <=> GMP. ATP + Xanthosine 5'-phosphate + Ammonia <=> AMP + Diphosphate + GMP (R01230, EC 6.3.5.2). Catalysed by GMP synthase (glutamine-hydrolysing): guaA (QEN48_03220), QEN48_07280. Alternatively: ATP + Xanthosine 5'-phosphate + L-Glutamine + H2O <=> AMP + Diphosphate + GMP + L-Glutamate (R01231, EC 6.3.5.2). Catalysed by GMP synthase (glutamine-hydrolysing): guaA, QEN48_07280.
3) GMP <=> GDP. Reaction R00332. No gene is listed for this step.
4) GDP <=> GTP. ATP + GDP <=> ADP + GTP (R00330, EC 2.7.4.6). Catalysed by nucleoside-diphosphate kinase: ndk.

Reaction sequence 45 (genes listed for only part of it)
1) D-Fructose 6-phosphate <=> D-Glucosamine 6-phosphate. L-Glutamine + D-Fructose 6-phosphate <=> L-Glutamate + D-Glucosamine 6-phosphate (R00768, EC 2.6.1.16). Catalysed by glutamine---fructose-6-phosphate transaminase (isomerizing): glmS (QEN48_01260).
2) D-Glucosamine 6-phosphate <=> alpha-D-Glucosamine 1-phosphate. Reaction R02060. No gene is listed for this step.
3) alpha-D-Glucosamine 1-phosphate <=> N-Acetyl-alpha-D-glucosamine 1-phosphate. Acetyl-CoA + alpha-D-Glucosamine 1-phosphate <=> CoA + N-Acetyl-alpha-D-glucosamine 1-phosphate (R05332, EC 2.3.1.157). Catalysed by UDP-N-acetylglucosamine diphosphorylase / glucose-1-phosphate thymidylyltransferase / UDP-N-acetylgalactosamine diphosphorylase / glucosamine-1-phosphate N-acetyltransferase / galactosamine-1-phosphate N-acetyltransferase: QEN48_01250.
4) N-Acetyl-alpha-D-glucosamine 1-phosphate <=> UDP-N-acetyl-alpha-D-glucosamine. UTP + N-Acetyl-alpha-D-glucosamine 1-phosphate <=> Diphosphate + UDP-N-acetyl-alpha-D-glucosamine (R00416, EC 2.7.7.23). Catalysed by UDP-N-acetylglucosamine diphosphorylase / glucose-1-phosphate thymidylyltransferase / UDP-N-acetylgalactosamine diphosphorylase / glucosamine-1-phosphate N-acetyltransferase / galactosamine-1-phosphate N-acetyltransferase: QEN48_01250.

Reaction sequence 46 (genes listed for only part of it)
1) 5-(2-Hydroxyethyl)-4-methylthiazole <=> 4-Methyl-5-(2-phosphooxyethyl)thiazole. Reaction R04448. No gene is listed for this step.
2) New starting compound: 4-Amino-5-hydroxymethyl-2-methylpyrimidine <=> 4-Amino-2-methyl-5-(phosphooxymethyl)pyrimidine. ATP + 4-Amino-5-hydroxymethyl-2-methylpyrimidine <=> ADP + 4-Amino-2-methyl-5-(phosphooxymethyl)pyrimidine (R03471, EC 2.7.1.49). Catalysed by hydroxymethylpyrimidine kinase / phosphomethylpyrimidine kinase / thiamine-phosphate diphosphorylase: thiD.
3) 4-Amino-2-methyl-5-(phosphooxymethyl)pyrimidine <=> 4-Amino-5-hydroxymethyl-2-methylpyrimidine diphosphate. Reaction R04509 (thiD), as in step 4 of reaction sequence 12.
4) 4-Amino-5-hydroxymethyl-2-methylpyrimidine diphosphate + 4-Methyl-5-(2-phosphooxyethyl)thiazole <=> Thiamin monophosphate. 4-Amino-5-hydroxymethyl-2-methylpyrimidine diphosphate + 4-Methyl-5-(2-phosphooxyethyl)thiazole <=> Diphosphate + Thiamin monophosphate (R03223, EC 2.5.1.3). Catalysed by hydroxymethylpyrimidine kinase / phosphomethylpyrimidine kinase / thiamine-phosphate diphosphorylase: thiD; thiamine-phosphate diphosphorylase: QEN48_05330.

Reaction sequence 47 (genes listed for only part of it)
1) D-Fructose 6-phosphate <=> D-Glucosamine 6-phosphate. Reaction R00768 (glmS), as in step 1 of reaction sequence 45.
2) D-Glucosamine 6-phosphate <=> D-Galactosamine 6-phosphate. Reaction R12220. No gene is listed for this step.
3) D-Galactosamine 6-phosphate <=> alpha-D-Galactosamine 1-phosphate. Reaction R12221. No gene is listed for this step.
4) alpha-D-Galactosamine 1-phosphate <=> N-Acetyl-alpha-D-galactosamine 1-phosphate. Acetyl-CoA + alpha-D-Galactosamine 1-phosphate <=> CoA + N-Acetyl-alpha-D-galactosamine 1-phosphate (R12242, EC 2.3.1.276). Catalysed by UDP-N-acetylglucosamine diphosphorylase / glucose-1-phosphate thymidylyltransferase / UDP-N-acetylgalactosamine diphosphorylase / glucosamine-1-phosphate N-acetyltransferase / galactosamine-1-phosphate N-acetyltransferase: QEN48_01250.
5) N-Acetyl-alpha-D-galactosamine 1-phosphate <=> UDP-N-acetyl-D-galactosamine. UTP + N-Acetyl-alpha-D-galactosamine 1-phosphate <=> Diphosphate + UDP-N-acetyl-D-galactosamine (R10183, EC 2.7.7.83). Catalysed by UDP-N-acetylglucosamine diphosphorylase / glucose-1-phosphate thymidylyltransferase / UDP-N-acetylgalactosamine diphosphorylase / glucosamine-1-phosphate N-acetyltransferase / galactosamine-1-phosphate N-acetyltransferase: QEN48_01250.

Reaction sequence 48 (genes listed for only part of it)
1) 3-Phospho-D-glycerate <=> 3-Phosphonooxypyruvate. 3-Phospho-D-glycerate + NAD+ <=> 3-Phosphonooxypyruvate + NADH + H+ (R01513, EC 1.1.1.95). Catalysed by D-3-phosphoglycerate dehydrogenase / 2-oxoglutarate reductase: serA (QEN48_05190).
2) 3-Phosphonooxypyruvate <=> O-Phospho-L-serine. Reaction R04173. No gene is listed for this step.
3) O-Phospho-L-serine <=> L-Serine. O-Phospho-L-serine + H2O <=> L-Serine + Orthophosphate (R00582, EC 3.1.3.3). Catalysed by phosphoserine phosphatase: serB (QEN48_06985); phosphoserine / homoserine phosphotransferase: thrH.

Reaction sequence 49 (genes listed for only part of it)
1) L-Methionine <=> S-Adenosyl-L-methionine. Orthophosphate + Diphosphate + S-Adenosyl-L-methionine <=> ATP + L-Methionine + H2O (R00177, EC 2.5.1.6). Catalysed by S-adenosylmethionine synthetase: QEN48_06250.
2) S-Adenosyl-L-methionine <=> S-Adenosyl-L-homocysteine. Reaction R04858. No gene is listed for this step.
3) S-Adenosyl-L-homocysteine <=> L-Homocysteine. S-Adenosyl-L-homocysteine + H2O <=> Adenosine + L-Homocysteine (R00192, EC 3.13.2.1). Catalysed by adenosylhomocysteinase: QEN48_03875.
4) L-Serine + L-Homocysteine <=> L-Cystathionine. Reaction R01290. No gene is listed for this step.

Reaction sequence 50 (genes listed for only part of it)
1) Oxaloacetate + Acetyl-CoA <=> Citrate. Citrate + CoA <=> Acetyl-CoA + H2O + Oxaloacetate (R00351, EC 2.3.3.3). Catalysed by citrate (Re)-synthase: QEN48_05405.
2) Citrate <=> Isocitrate. Reaction R01325 then R01900 or R01324. No gene is listed for this step.
3) Isocitrate <=> 2-Oxoglutarate. Isocitrate + NAD+ <=> 2-Oxoglutarate + CO2 + NADH + H+ (R00709, EC 1.1.1.41). Catalysed by isocitrate dehydrogenase (NAD+): QEN48_05390.

Reaction sequence 51 (genes listed for only part of it)
1) Phosphatidate <=> CDP-diacylglycerol. Reaction R01799. No gene is listed for this step.
2) CDP-diacylglycerol <=> Phosphatidylserine. CDP-diacylglycerol + L-Serine <=> CMP + Phosphatidylserine (R01800, EC 2.7.8.8). Catalysed by CDP-diacylglycerol---serine O-phosphatidyltransferase: pssA (QEN48_00320).
3) Phosphatidylserine <=> Phosphatidylethanolamine. Phosphatidylserine <=> Phosphatidylethanolamine + CO2 (R02055, EC 4.1.1.65). Catalysed by phosphatidylserine decarboxylase: QEN48_00325.

Reaction sequence 52 (genes listed for only part of it)
1) UDP-N-acetyl-alpha-D-glucosamine <=> UDP-N-acetyl-2-amino-2-deoxy-D-glucuronate. UDP-N-acetyl-alpha-D-glucosamine + 2 NAD+ + H2O <=> UDP-N-acetyl-2-amino-2-deoxy-D-glucuronate + 2 NADH + 2 H+ (R00421, EC 1.1.1.136). Catalysed by UDP-N-acetyl-D-glucosamine/UDP-N-acetyl-D-galactosamine dehydrogenase: QEN48_01190.
2) UDP-N-acetyl-2-amino-2-deoxy-D-glucuronate <=> UDP-N-acetyl-D-galactosaminuronic acid. Reaction R08706. No gene is listed for this step.
3) From the substrate of step 1: UDP-N-acetyl-alpha-D-glucosamine <=> UDP-N-acetyl-D-galactosamine. Reaction R00418. No gene is listed for this step.
4) UDP-N-acetyl-D-galactosamine <=> UDP-N-acetyl-D-galactosaminuronic acid. UDP-N-acetyl-D-galactosamine + 2 NAD+ + H2O <=> UDP-N-acetyl-D-galactosaminuronic acid + 2 NADH + 2 H+ (R06894, EC 1.1.1.-). Catalysed by UDP-N-acetyl-D-glucosamine/UDP-N-acetyl-D-galactosamine dehydrogenase: QEN48_01190.

Further reactions
- But-2-enoyl-[acyl-carrier protein] <=> Butyryl-[acp]. Butyryl-[acp] + NAD+ <=> But-2-enoyl-[acyl-carrier protein] + NADH + H+ (R04429, EC 1.3.1.9). Catalysed by enoyl-[acyl-carrier protein] reductase II: QEN48_02960.
- trans-Hex-2-enoyl-[acp] <=> Hexanoyl-[acp]. Hexanoyl-[acp] + NAD+ <=> trans-Hex-2-enoyl-[acp] + NADH + H+ (R04955, EC 1.3.1.9). Catalysed by enoyl-[acyl-carrier protein] reductase II: QEN48_02960.
- trans-Oct-2-enoyl-[acp] <=> Octanoyl-[acp]. Octanoyl-[acp] + NAD+ <=> trans-Oct-2-enoyl-[acp] + NADH + H+ (R04958, EC 1.3.1.9). Catalysed by enoyl-[acyl-carrier protein] reductase II: QEN48_02960.
- trans-Dec-2-enoyl-[acp] <=> Decanoyl-[acp]. Decanoyl-[acp] + NAD+ <=> trans-Dec-2-enoyl-[acp] + NADH + H+ (R04961, EC 1.3.1.9). Catalysed by enoyl-[acyl-carrier protein] reductase II: QEN48_02960.
- trans-Dodec-2-enoyl-[acp] <=> Dodecanoyl-[acyl-carrier protein]. Dodecanoyl-[acyl-carrier protein] + NAD+ <=> trans-Dodec-2-enoyl-[acp] + NADH + H+ (R04724, EC 1.3.1.9). Catalysed by enoyl-[acyl-carrier protein] reductase II: QEN48_02960.
- trans-Tetradec-2-enoyl-[acp] <=> Tetradecanoyl-[acp]. Tetradecanoyl-[acp] + NAD+ <=> trans-Tetradec-2-enoyl-[acp] + NADH + H+ (R04966, EC 1.3.1.9). Catalysed by enoyl-[acyl-carrier protein] reductase II: QEN48_02960.
- trans-Hexadec-2-enoyl-[acp] <=> Hexadecanoyl-[acp]. Hexadecanoyl-[acp] + NAD+ <=> trans-Hexadec-2-enoyl-[acp] + NADH + H+ (R04969, EC 1.3.1.9). Catalysed by enoyl-[acyl-carrier protein] reductase II: QEN48_02960.
- 3-Oxohexanoyl-CoA <=> Butanoyl-CoA + Acetyl-CoA. Acetyl-CoA + Butanoyl-CoA <=> CoA + 3-Oxohexanoyl-CoA (R01177, EC 2.3.1.9). Catalysed by acetyl-CoA C-acetyltransferase: QEN48_02945, QEN48_04775.
- Fumarate <=> (S)-Malate. (S)-Malate <=> Fumarate + H2O (R01082, EC 4.2.1.2). Catalysed by fumarate hydratase subunit alpha: QEN48_01075; fumarate hydratase subunit beta: QEN48_01070.

Name of this pathway: Metabolic pathways - Methanonatronarchaeum sp. AMET-Sl
KEGG pathway meae01100
